One subsystem of Enterobacter-Hormaechei (paromita98/RECONSTRUCTION-OF-GENOME-SCALE-METABOLIC-MODEL), a genome-scale metabolic model of Enterobacter hormaechei: 4 reactions and 1 gene.

reaction | equation | compartment | EC | gene rule | PMID
GTP 7,8-8,9-dihydrolase (diphosphate-forming) | 3 H2O + GTP -> PPi + 3 H+ + Formate + 2,5-Diamino-6-(5'-phosphoribosylamino)-4-pyrimidineone | cytosol | 3.5.4.25 | NZ_CP035385_1_2608931_2609509 | -
2-amino-4-hydroxy-6-(D-erythro-1,2,3-trihydroxypropyl)-7,8-dihydropteridine glycolaldehyde-lyase | Dihydroneopterin -> Glycolaldehyde + 6-hydroxymethyl dihydropterin | cytosol | 4.1.2.25 | - | -
ATP:2-amino-4-hydroxy-6-hydroxymethyl-7,8-dihydropteridine 6'-pyrophosphotransferase | ATP + 6-hydroxymethyl dihydropterin -> H+ + AMP + 2-Amino-4-hydroxy-6-hydroxymethyl-7-8-dihydropteridinediphosphate | cytosol | 2.7.6.3 | - | -
2-amino-4-hydroxy-6-hydroxymethyldihydropteridine diphosphokinase | ATP + 2-amino-6-[1-hydroxyethyl]-7-methyl-7,8-dihydropterin -> 2 H+ + AMP + [1-(2-amino-7-methyl-4-oxo-7,8-dihydro-3H-pteridin-6-yl)]ethyl diphosphate | cytosol | 2.7.6.3 | - | -

Subsystem: 6-hydroxymethyl-dihydropterin diphosphate biosynthesis III (Chlamydia)